SRR9205701.asm1 (Gibbons-Lab/2021_microbiome_course_data): Phenylalanine, tyrosine and tryptophan biosynthesis
Organism: an organism or community that the file does not name
3 reactions and 2 genes.
The model file names no subsystems; reactions are grouped by the subsystem or pathway that their identifiers have in BiGG, VMH, KEGG or MetaCyc, so a group may be only a fragment of its pathway.

1. ARNO
   L-Arogenate + Nicotinamide adenine dinucleotide → CO2 + H+ + Nicotinamide adenine dinucleotide - reduced + L-Tyrosine  (cytosol)
   Genes: k141_27_19

2. Quinate dehydrogenase  NADP (QUIDHy)
   Nicotinamide adenine dinucleotide phosphate + Quinate ⇌ 3-Dehydroquinate + H+ + Nicotinamide adenine dinucleotide phosphate - reduced  (cytosol)
   Genes: k141_71_40

3. Anthranilate synthase 2 (ANS2), EC 4.1.3.27
   Chorismate + Ammonium → Anthranilate + H2O + H+ + Pyruvate  (cytosol)

Genes: k141_27_19, k141_71_40